One subsystem of SRR22360846_bin.1 (ParkinsonLab/Chicken_microbiome), a genome-scale metabolic model of an organism or community that the file does not name: 4 reactions and 1 gene.

- NAD + 1,2-Ethanediol <=> H+ + NADH + Glycolaldehyde in the cytosol. 1,2-Ethanediol:NAD+ oxidoreductase (EC 1.1.1.77), encoded by k141_73194_14864_13722. KEGG R01781; MetaNetX MNXR107167.
- NAD + 1,2-Propanediol <=> H+ + NADH + L-Lactaldehyde in the cytosol. Propane-1,2-diol:NAD+ oxidoreductase (EC 1.1.1.77), encoded by k141_73194_14864_13722. KEGG R02257; MetaNetX MNXR107413.
- NAD + (2S)-propane-1,2-diol <=> H+ + NADH + L-Lactaldehyde in the cytosol. (S)-Propane-1,2-diol:NAD+ oxidoreductase (EC 1.1.1.77), encoded by k141_73194_14864_13722.
- NAD + (R)-1,2-Propanediol <=> H+ + NADH + D-Lactaldehyde in the cytosol. (R)-Propane-1,2-diol:NAD+ oxidoreductase (EC 1.1.1.77), encoded by k141_73194_14864_13722. KEGG R03080; MetaNetX MNXR95713.

Subsystem: FUCDEGRA-NP